De Novo Triacylglycerol Biosynthesis TG(24:0/20:4(8Z,11Z,14Z,17Z)/16:1(9Z)) (SMP0020557, PW021432)

Organism: Homo sapiens
Category: Metabolic

Description:
A triglyceride (TG, triacylglycerol, TAG, or triacylglyceride) is an ester derived from glycerol and three fatty acids. Triglycerides are the main constituents of body fat in humans and other animals, as well as vegetable fat. They are also present in the blood to enable the bidirectional transference of adipose fat and blood glucose from the liver, and are a major component of human skin oils. (Wikipedia) De novo biosynthesis of triglycerides is also known as the phosphatidic acid pathway, and it is mainly associated with the liver and adipose tissue. All membrane-localized enzymes are coloured dark green in the image. First, dihydroxyacetone phosphate (or glycerone phosphate) from glycolysis is used by the cytosolic enzyme glycerol-3-phosphate dehydrogenase [NAD(+)] to synthesize sn-glycerol 3-phosphate. Second, the mitochondrial outer membrane enzyme glycerol-3-phosphate acyltransferase esterifies an acyl-group to the sn-1 position of sn-glycerol 3-phosphate to form 1-acyl-sn-glycerol 3-phosphate (lysophosphatidic acid or LPA). The next three steps are localized to the endoplasmic reticulum membrane. The enzyme 1-acyl-sn-glycerol-3-phosphate acyltransferase converts LPA into phosphatidic acid (1,2-diacyl-sn-glycerol 3-phosphate) by esterifying an acyl-group to the sn-2 position of the glycerol backbone. Next, magnesium-dependent phosphatidate phosphatase catalyzes the conversion of phosphatidic acid into diacylglycerol. Last, the enzyme diacylglycerol O-acyltransferase synthesizes triacylglycerol from diacylglycerol and a fatty acyl-CoA.

Reactions:
1. NADH + Dihydroxyacetone phosphate + Hydrogen Ion => NAD + Glycerol 3-phosphate; catalysed by Glycerol-3-phosphate dehydrogenase [NAD(+)], cytoplasmic (GPD1)
2. Tetracosanoyl-CoA + Glycerol 3-phosphate => Coenzyme A + LPA(24:0/0:0); catalysed by Glycerol-3-phosphate acyltransferase 1, mitochondrial (GPAM)
3. LPA(24:0/0:0) + Eicosatetraenoyl-CoA => Coenzyme A + PA(24:0/20:4(8Z,11Z,14Z,17Z)); catalysed by 1-acyl-sn-glycerol-3-phosphate acyltransferase alpha (AGPAT1)
4. Water + PA(24:0/20:4(8Z,11Z,14Z,17Z)) => DG(24:0/20:4(8Z,11Z,14Z,17Z)/0:0) + Phosphate; catalysed by Phosphatidate phosphatase LPIN1 (LPIN1)
5. DG(24:0/20:4(8Z,11Z,14Z,17Z)/0:0) + Palmitoleyl-CoA => Coenzyme A + TG(24:0/20:4(8Z,11Z,14Z,17Z)/16:1(9Z)); catalysed by Diacylglycerol O-acyltransferase 1 (DGAT1)

Linked pathways:
Glycolysis via Dihydroxyacetone phosphate

Proteins:
Glycerol-3-phosphate acyltransferase 1, mitochondrial (GPAM, Q9HCL2); Glycerol-3-phosphate dehydrogenase [NAD(+)], cytoplasmic (GPD1, P21695); 1-acyl-sn-glycerol-3-phosphate acyltransferase alpha (AGPAT1, Q99943); Diacylglycerol O-acyltransferase 1 (DGAT1, O75907); Phosphatidate phosphatase LPIN1 (LPIN1, Q14693)

Metabolites:
Coenzyme A; DG(24:0/20:4(8Z,11Z,14Z,17Z)/0:0); Dihydroxyacetone phosphate; Eicosatetraenoyl-CoA; Glycerol 3-phosphate; Hydrogen Ion; LPA(24:0/0:0); NAD; NADH; PA(24:0/20:4(8Z,11Z,14Z,17Z)); Palmitoleyl-CoA; Phosphate; TG(24:0/20:4(8Z,11Z,14Z,17Z)/16:1(9Z)); Tetracosanoyl-CoA; Water

References:
PMID 18238778, PMID 21873652, PMID 16214399, PMID 8944226, PMID 24549054, PMID 7772607, PMID 14702039, PMID 17974005